Ubiquinone and other terpenoid-quinone biosynthesis in Streptococcus pneumoniae GA47461
Subsystem of AGORA2 Streptococcus pneumoniae GA47461, a genome-scale metabolic model of Streptococcus pneumoniae GA47461, version 2.01. It holds 18 reactions and 1 gene.

- chorismate -> 4-hydroxybenzoate + Pyruvate in the cytosol. Chorismate pyruvate lyase (EC 4.1.3.40), no gene assigned.
- 4-hydroxybenzoate + all-trans-Octaprenyl diphosphate -> 3-Octaprenyl-4-hydroxybenzoate + Diphosphate in the cytosol. Hydroxybenzoate octaprenyltransferase (EC 2.5.1.39), no gene assigned.
- 3-Octaprenyl-4-hydroxybenzoate + H+ -> 2-Octaprenylphenol + CO2 in the cytosol. Octaprenyl-hydroxybenzoate decarboxylase (EC 4.1.1.-), no gene assigned.
- 2-Octaprenylphenol + 2 ATP + 3 H2O + NAD+ -> 2-Octaprenyl-6-hydroxyphenol + 2 ADP + 3 H+ + NADH + 2 phosphate in the cytosol. 2-Octaprenylphenol hydroxylase (anaerobic), no gene assigned.
- 2-Octaprenyl-6-hydroxyphenol + S-Adenosyl-L-methionine -> 2-Octaprenyl-6-methoxyphenol + S-Adenosyl-L-homocysteine + H+ in the cytosol. 2-octaprenyl-6-hydroxyphenol methylase (EC 2.1.1.222, 2.1.1.64), no gene assigned.
- 2-Octaprenyl-6-methoxyphenol + 2 ATP + 3 H2O + NAD+ -> 2-Octaprenyl-6-methoxy-1,4-benzoquinol + 2 ADP + 3 H+ + NADH + 2 phosphate in the cytosol. 2-octaprenyl-6-methoxyphenol hydroxylase (anaerobic) (EC 1.14.13.-), no gene assigned.
- 2-Octaprenyl-6-methoxy-1,4-benzoquinol + S-Adenosyl-L-methionine -> 2-Octaprenyl-3-methyl-6-methoxy- 1,4-benzoquinol + S-Adenosyl-L-homocysteine + H+ in the cytosol. 2-Octaprenyl-6-methoxy-benzoquinol methylase (EC 2.1.1.201), no gene assigned.
- 2-Octaprenyl-3-methyl-6-methoxy- 1,4-benzoquinol + 2 ATP + 3 H2O + NAD+ -> 2-Octaprenyl-3-methyl-5-hydroxy-6-methoxy-1,4-benzoquinol + 2 ADP + 3 H+ + NADH + 2 phosphate in the cytosol. 2-Octaprenyl-3-methyl-6-methoxy-1,4-benzoquinol hydroxylase (anaerobic) (EC 1.14.13.-), no gene assigned.
- 2-Octaprenyl-3-methyl-5-hydroxy-6-methoxy-1,4-benzoquinol + S-Adenosyl-L-methionine -> S-Adenosyl-L-homocysteine + H+ + Ubiquinol-8 in the cytosol. 3-Dimethylubiquinonol 3-methyltransferase (EC 2.1.1.64), no gene assigned.
- S-Adenosyl-L-homocysteine + H+ + Menaquinone 7 -> 2-Demethylmenaquinone 7 + S-Adenosyl-L-methionine in the cytosol. S-adenosylmethione:2-demthylmenaquinone methyltransferase (menaquinone 7), reversed (EC 2.1.1.163), no gene assigned.
- 2-Demethylmenaquinone 7 + CO2 + NADH + Diphosphate -> 1,4-Dihydroxy-2-naphthoate + all-trans-Heptaprenyl diphosphate + NAD+ in the cytosol. 1,4-dihydroxy-2-naphthoate polyprenyltransferase (EC 2.5.1.74), no gene assigned.
- 1,4-Dihydroxy-2-naphthoate + H+ + all-trans-Octaprenyl diphosphate -> 2-Demethylmenaquinol 8 + CO2 + Diphosphate in the cytosol. 1,4-dihydroxy-2-naphthoate octaprenyltransferase (EC 2.5.1.74), no gene assigned.
- 2-Demethylmenaquinone 8 + S-Adenosyl-L-methionine <-> S-Adenosyl-L-homocysteine + H+ + Menaquinone 8 in the cytosol. S-adenosylmethione:2-demthylmenaquinone methyltransferase (menaquinone 8), encoded by 760838.3.1391.peg.
- 2-Oxoglutarate + H+ + Isochorismate <-> 2-Succinyl-6-hydroxy-2,4-cyclohexadiene-1-carboxylate + CO2 + Pyruvate in the cytosol. 2 succinyl 6 hydroxy 2 4 cyclohexadiene 1 carboxylate synthase (EC 4.2.99.20, 2.2.1.9), no gene assigned.
- 2-Succinyl-6-hydroxy-2,4-cyclohexadiene-1-carboxylate -> H2O + o-Succinylbenzoate in the cytosol. O-succinylbenzoate-CoA synthase (EC 4.2.1.-), no gene assigned.
- ATP + CoA + o-Succinylbenzoate -> AMP + Diphosphate + O-Succinylbenzoyl-CoA in the cytosol. o-succinylbenzoate-CoA ligase (EC 6.2.1.26), no gene assigned.
- O-Succinylbenzoyl-CoA -> CoA + 1,4-Dihydroxy-2-naphthoate in the cytosol. naphthoate synthase (EC 4.1.3.36), no gene assigned.
- chorismate <-> Isochorismate in the cytosol. isochorismate synthase (EC 5.4.99.6), no gene assigned.